Cardiolipin Biosynthesis CL(a-13:0/i-13:0/a-21:0/25:0) (PW448250)

Organism: Mus musculus
Category: Metabolic
Propagated by homology from PW387015

Description
Cardiolipin (CL) is an important component of the inner mitochondrial membrane where it constitutes about 20% of the total lipid composition. It is essential for the optimal function of numerous enzymes that are involved in mitochondrial energy metabolism (Wikipedia). Cardiolipin biosynthesis occurs mainly in the mitochondria, but there also exists an alternative synthesis route for CDP-diacylglycerol that takes place in the endoplasmic reticulum. This second route may supplement this pathway. All membrane-localized enzymes are coloured dark green in the image. First, dihydroxyacetone phosphate (or glycerone phosphate) from glycolysis is used by the cytosolic enzyme glycerol-3-phosphate dehydrogenase [NAD(+)] to synthesize sn-glycerol 3-phosphate. Second, the mitochondrial outer membrane enzyme glycerol-3-phosphate acyltransferase esterifies an acyl-group to the sn-1 position of sn-glycerol 3-phosphate to form 1-acyl-sn-glycerol 3-phosphate (lysophosphatidic acid or LPA). Third, the enzyme 1-acyl-sn-glycerol-3-phosphate acyltransferase converts LPA into phosphatidic acid (PA or 1,2-diacyl-sn-glycerol 3-phosphate) by esterifying an acyl-group to the sn-2 position of the glycerol backbone. PA is then transferred to the inner mitochondrial membrane to continue cardiolipin synthesis. Fourth, magnesium-dependent phosphatidate cytidylyltransferase catalyzes the conversion of PA into CDP-diacylglycerol. Fifth, CDP-diacylglycerol--glycerol-3-phosphate 3-phosphatidyltransferase synthesizes phosphatidylglycerophosphate (PGP). Sixth, phosphatidylglycerophosphatase and protein-tyrosine phosphatase dephosphorylates PGP to form phosphatidylglycerol (PG). Last, cardiolipin synthase catalyzes the synthesis of cardiolipin by transferring a phosphatidyl group from a second CDP-diacylglycerol to PG. It requires a divalent metal cation cofactor.

Reactions among these elements
1. Dihydroxyacetone phosphate + NADH => Glycerol 3-phosphate + NAD; catalysed by Glycerol-3-phosphate dehydrogenase [NAD(+)], cytoplasmic (Gpd1)
2. Anteisotridecanoyl-CoA + Glycerol 3-phosphate => Coenzyme A + LysoPA(a-13:0/0:0); catalysed by Glycerol-3-phosphate acyltransferase
3. LysoPA(a-13:0/0:0) + Isotridecanoyl-CoA => PA(a-13:0/i-13:0) + Coenzyme A; catalysed by 1-Acyl-sn-glycerol-3-phosphate acyltransferase epsilon
4. Cytidine triphosphate + PA(a-13:0/i-13:0) => Pyrophosphate + CDP-DG(a-13:0/i-13:0); catalysed by Phosphatidate cytidylyltransferase 2
5. CDP-DG(a-13:0/i-13:0) + Glycerol 3-phosphate => PGP(a-13:0/i-13:0) + Cytidine monophosphate; catalysed by CDP-diacylglycerol--glycerol-3-phosphate 3-phosphatidyltransferase, mitochondrial

Proteins
Glycerol-3-phosphate dehydrogenase [NAD(+)], cytoplasmic (Gpd1, P13707); Glycerol-3-phosphate dehydrogenase [NAD(+)], cytoplasmic (Gpd1, Q5DTS5); 1-Acyl-sn-glycerol-3-phosphate acyltransferase epsilon (Agpat5, Q9D1E8); 1-acyl-sn-glycerol-3-phosphate acyltransferase epsilon (Agpat5, Q8CGN6); Phosphatidate cytidylyltransferase 2 (Cds2, Q99L43); Phosphatidate cytidylyltransferase 2 (Cds2, Q6NSU1); CDP-diacylglycerol--glycerol-3-phosphate 3-phosphatidyltransferase, mitochondrial (Pgs1, Q8BHF7); CDP-diacylglycerol--glycerol-3-phosphate 3-phosphatidyltransferase, mitochondrial (Pgs1, Q8R4R7); Phosphatidylglycerophosphatase and protein-tyrosine phosphatase 1 (Ptpmt1, Q66GT5); Phosphatidylglycerophosphatase and protein-tyrosine phosphatase 1 (Ptpmt1, Q9D622); Glycerol-3-phosphate acyltransferase; Cardiolipin synthase

Genes in the diagram
Gpam, Crls1

Metabolites
Anteisotridecanoyl-CoA; CDP-DG(a-13:0/i-13:0); Coenzyme A; Cytidine monophosphate; Cytidine triphosphate; Dihydroxyacetone phosphate; Glycerol 3-phosphate; Hydrogen Ion; Isotridecanoyl-CoA; LysoPA(a-13:0/0:0); NAD; NADH; PA(a-13:0/i-13:0); PG(16:0/16:0); PGP(a-13:0/i-13:0); Phosphate; Pyrophosphate; Water